E. coli iJR904 (bioasp/meneco-pp), a genome-scale metabolic model of an organism or community that the file does not name: subsystems with one or two reactions
The model file names no subsystems; reactions are grouped by the subsystem or pathway that their identifiers have in BiGG, VMH, KEGG or MetaCyc, so a group may be only a fragment of its pathway.

Alternate Carbon
1. Aconitate isomerase (spontaneous), EC 5.3.3.7
   acon-T <-> acon-C  (cytosol)
2. Trans-aconitate methyltransferase, EC 2.1.1.144
   acon-T + S-Adenosyl-L-methionine -> E-3-carboxy-2-pentenedioate 6-methyl ester + S-Adenosyl-L-homocysteine  (cytosol)

Biomass and maintenance functions
1. ATP maintenance requirement, EC 3.6.1.15, 3.6.1.3, 3.6.1.5
   ATP C10H12N5O13P3 + H2O -> ADP C10H12N5O10P2 + H+ + Phosphate  (cytosol)
2. Nucleoside-triphosphatase (ATP), EC 3.6.1.15, 3.6.1.3, 3.6.1.5
   ATP C10H12N5O13P3 + H2O -> ADP C10H12N5O10P2 + H+ + Phosphate  (cytosol)

Glycine, serine and threonine metabolism
1. Betaine-aldehyde dehydrogenase, EC 1.2.1.8
   Betaine aldehyde + H2O + NAD+ -> 2 H+ + Glycine betaine + NADH  (cytosol)

Alternate Carbon and Nitrogen source, Amines and Polyamines Metabolism
1. Betaine-aldehyde dehydrogenase, EC 1.2.1.8
   Betaine aldehyde + H2O + NADP+ -> 2 H+ + NADPH + Glycine betaine  (cytosol)

ROS Detoxification
1. Catalase, EC 1.11.1.21, 1.11.1.6
   2 Hydrogen peroxide -> 2 H2O + O2  (cytosol)
2. Superoxide dismutase, EC 1.15.1.1
   2 H+ + 2 Superoxide anion -> Hydrogen peroxide + O2  (cytosol)

Sulfite metabolism
1. Cyanide sulfurtransferase, EC 2.8.1.1
   Hydrogen cyanide + Thiosulfate -> Sulfite + Thiocyanate + H+  (cytosol)

Butanoate metabolism
1. HCO3 equilibration reaction, EC 4.2.1.1
   CO2 + H2O <-> H+ + Bicarbonate  (cytosol)

Ubiquinone and other terpenoid-quinone biosynthesis
1. ICHORSi
   Chorismate -> Isochorismate  (cytosol)

Respiration
1. PPK2r
   ATP C10H12N5O13P3 + Diphosphate <-> ADP C10H12N5O10P2 + Inorganic triphosphate  (cytosol)

Selenoamino acid metabolism
1. Selenophosphate synthase, EC 2.7.9.3
   ATP C10H12N5O13P3 + H2O + Selenide -> Selenophosphate + Phosphate + AMP C10H12N5O7P  (cytosol)

Sulfur metabolism
1. SULRi
   5 H+ + 3 NADPH + Sulfite -> Hydrogen sulfide + 3 NADP+ + 3 H2O  (cytosol)

Cofactor and Prosthetic Group Metabolism
1. Hydrogen peroxide reductase (thioredoxin), EC 1.11.1.15, 1.11.1.16
   Hydrogen peroxide + Reduced thioredoxin -> 2 H2O + Oxidized thioredoxin  (cytosol)

Transport, periplasmatic
1. THMDt2rpp
   H+ [periplasm] + Thymidine C10H14N2O5 [periplasm] <-> Thymidine C10H14N2O5 [cytosol] + H+ [cytosol]
2. URAt2rpp
   H+ [periplasm] + Uracil [periplasm] <-> H+ [cytosol] + Uracil [cytosol]

Glycine, serine, alanine, and threonine metabolism
1. THRA2i
   athr-L -> Acetaldehyde + Glycine  (cytosol)

Nucleotides and nucleic acids
1. Uricase, EC 1.7.3.3
   2 H2O + O2 + Urate C5H4N4O3 -> CO2 + Hydrogen peroxide + Allantoin  (cytosol)